AGORA 1.03 Corynebacterium kroppenstedtii DSM 44385: Tyrosine metabolism
Organism: Corynebacterium kroppenstedtii DSM 44385
5 reactions and 6 genes.

reaction | equation | compartment | EC | gene rule | PMID
5 carboxy 2 oxohept 3 enedioate decarboxylation | 5-Carboxy-2-oxohept-3-enedioate + H+ → 2-Hydroxyhepta-2-4-dienedioate + CO2 | cytosol | - | g.2752.peg.1214 | -
Arogenate dehydrogenase (NAD+) | L-Arogenate + NAD+ ⇌ CO2 + NADH + L-tyrosine | cytosol | - | 645127.4.peg.207 | -
Arogenate dehydrogenase (NADP+) | L-Arogenate + NADP+ ⇌ CO2 + NADPH + L-tyrosine | cytosol | - | g.2752.peg.1207 | -
Tyrosine Transaminase | 2-Oxoglutarate + L-tyrosine ⇌ 3-(4-hydroxyphenyl)pyruvate + L-glutamate(1-) | cytosol | 2.6.1.1, 2.6.1.5, 2.6.1.57 | 645127.4.peg.202 or 645127.4.peg.815 | -
4-Hydroxyphenylpyruvate:Oxygen Oxidoreductase | 3-(4-hydroxyphenyl)pyruvate + O2 → CO2 + homogentisate | cytosol | 1.13.11.27 | g.2752.peg.501 or g.2752.peg.501 | -

Genes: g.2752.peg.501, g.2752.peg.1214, 645127.4.peg.207, g.2752.peg.1207, 645127.4.peg.202, 645127.4.peg.815